lane121s003963_shovill (franciscozorrilla/soil_auxo): Pyrimidine metabolism
Organism: an organism or community that the file does not name
4 reactions and 3 genes.
The model file names no subsystems; reactions are grouped by the subsystem or pathway that their identifiers have in BiGG, VMH, KEGG or MetaCyc, so a group may be only a fragment of its pathway.

reaction | equation | compartment | EC | gene rule | PMID
DCMPDA: DCMP deaminase | DCMP + H2O + H+ => DUMP + Ammonium | cytosol | 3.5.4.12 | contig00015_36 | -
PYNP1: Pyrimidine-nucleoside phosphorylase (cytosine) | Cytosine + Alpha-D-Ribose 1-phosphate <=> Cytidine + Phosphate | cytosol | 2.4.2.2 | contig00002_696 | -
ITCY: ITP:cytidine 5'-phosphotransferase | Cytidine + ITP => CMP + H+ + IDP | cytosol | 2.7.1.48 | contig00011_102 | -
URIK3: Uridine kinase (ITP:Uridine) | ITP + Uridine => H+ + IDP + UMP | cytosol | 2.7.1.48 | contig00011_102 | -

Genes: contig00015_36, contig00011_102, contig00002_696